Urea cycle in Haemophilus parainfluenzae T3T1
Subsystem of AGORA 1.03 Haemophilus parainfluenzae T3T1, a genome-scale metabolic model of Haemophilus parainfluenzae T3T1. It holds 4 reactions and 3 genes.

- L-Glutamate 5-semialdehyde → 1-Pyrroline-5-carboxylate + H2O + H+ in the cytosol. L-Glutamate 5-Semialdehyde Dehydratase (Spontaneous), encoded by unknown gene.
- Carbamoyl phosphate + Ornithine ⇌ L-citrulline + H+ + phosphate in the cytosol. ornithine carbamoyltransferase (EC 2.1.3.3), encoded by g.3441.peg.1315.
- H+ + Ornithine → CO2 + Putrescine in the cytosol. Ornithine Decarboxylase (EC 4.1.1.17), encoded by g.3441.peg.1519 or g.3441.peg.1430.
- S-Adenosylmethioninamine + Putrescine → 5-Methylthioadenosine + H+ + Spermidine in the cytosol. Spermidine Synthase (EC 2.5.1.16), no gene assigned.